AGORA2 Salmonella enterica subsp enterica serovar Enteritidis str 77 2659: NAD metabolism
Organism: Salmonella enterica subsp enterica serovar Enteritidis str 77 2659
18 reactions and 18 genes.

1. L-aspartate oxidase, EC 1.4.3.16
   L-aspartate + H2O + O2 -> Hydrogen peroxide + Ammonium + Oxaloacetate  (cytosol)
   Genes: SEEE2659_RS25975

2. L-aspartate oxidase, EC 1.4.3.16
   L-aspartate + Fumarate -> H+ + Iminoaspartate + Succinate  (cytosol)

3. quinolinate synthase, EC 4.1.99.-
   Dihydroxyacetone phosphate + Iminoaspartate -> 2 H2O + phosphate + quinolinate(2-)  (cytosol)
   Genes: 926035.3.4020.peg

4. Nicotinate-Nucleotide Diphosphorylase (Carboxylating), EC 2.4.2.19
   2 H+ + 5-Phospho-alpha-D-ribose 1-diphosphate + quinolinate(2-) -> CO2 + Nicotinate D-ribonucleotide + Diphosphate  (cytosol)
   Genes: 926035.3.2146.peg

5. Nicotinate-Nucleotide Adenylyltransferase, EC 2.7.7.1, 2.7.7.18
   ATP + H+ + Nicotinate D-ribonucleotide -> Deamino-NAD+ + Diphosphate  (cytosol)
   Genes: 926035.3.4324.peg

6. NAD synthase (nh3), EC 6.3.1.5, 6.3.5.1
   ATP + Deamino-NAD+ + Ammonium -> AMP + H+ + NAD+ + Diphosphate  (cytosol)
   Genes: 926035.3.3702.peg

7. Nicotinate-nucleotide dimethylbenzimidazole phosphoribosyltransferase, EC 2.4.2.21
   5,6-Dimethylbenzimidazole + Nicotinate D-ribonucleotide -> N1-(5-Phospho-alpha-D-ribosyl)-5,6-dimethylbenzimidazole + H+ + Nicotinate  (cytosol)
   Genes: SEEE2659_RS38005

8. NAPRTase, EC 2.4.2.11
   H+ + Nicotinate + 5-Phospho-alpha-D-ribose 1-diphosphate -> Nicotinate D-ribonucleotide + Diphosphate  (cytosol)
   Genes: SEEE2659_RS30590

9. Nicotinate D-Ribonucleotide Phosphohydrolase, EC 3.1.3.-, 3.1.3.5
   H2O + Nicotinate D-ribonucleotide -> Nicotinate D-ribonucleoside + phosphate  (cytosol)
   Genes: SEEE2659_RS32510 or SEEE2659_RS27270 or SEEE2659_RS44730

10. nucleotide phosphatase, EC 2.4.2.1
   H+ + Nicotinate + alpha-D-Ribose 1-phosphate <-> Nicotinate D-ribonucleoside + phosphate  (cytosol)
   Genes: SEEE2659_RS27560

11. L-aspartate oxidase, EC 1.4.3.16
   L-aspartate + O2 -> Hydrogen peroxide + H+ + Iminoaspartate  (cytosol)
   Genes: 926035.3.436.peg

12. NAD Kinase, EC 2.7.1.23
   ATP + NAD+ -> ADP + H+ + NADP+  (cytosol)
   Genes: SEEE2659_RS24730

13. NAD kinase (dTTP), EC 2.7.1.23
   dTTP + NAD+ -> dTDP + H+ + NADP+  (cytosol)
   Genes: SEEE2659_RS24730

14. nicotinamide-nucleotide adenylyltransferase, EC 2.7.7.1, 2.7.7.18
   ATP + H+ + NMN -> NAD+ + Diphosphate  (cytosol)
   Genes: SEEE2659_RS27530

15. NMN phosphatase, EC 3.1.3.2
   ADP + H+ + NMN -> ATP + N-Ribosylnicotinamide  (cytosol)
   Genes: SEEE2659_RS27530

16. Purine-Nucleoside Phosphorylase, EC 2.4.2.-, 2.4.2.1
   phosphate + N-Ribosylnicotinamide <-> H+ + Nicotinamide + alpha-D-Ribose 1-phosphate  (cytosol)
   Genes: SEEE2659_RS27560

17. nicotinamidase, EC 3.5.1.19
   H2O + Nicotinamide -> Nicotinate + Ammonium  (cytosol)
   Genes: SEEE2659_RS41230

18. NAD(P) transhydrogenase (B-specific), EC 1.6.1.1
   NAD+ + NADPH <-> NADH + NADP+  (cytosol)
   Genes: SEEE2659_RS32395 or SEEE2659_RS28920 or SEEE2659_RS28915

Genes: SEEE2659_RS25975, 926035.3.436.peg, SEEE2659_RS24730, 926035.3.3702.peg, SEEE2659_RS30590, SEEE2659_RS27530, SEEE2659_RS41230, 926035.3.4324.peg, SEEE2659_RS38005, 926035.3.2146.peg, SEEE2659_RS27560, SEEE2659_RS32510, SEEE2659_RS27270, SEEE2659_RS44730, 926035.3.4020.peg, SEEE2659_RS32395, SEEE2659_RS28920, SEEE2659_RS28915